A KEGG organism pathway
Organism: Pseudoxanthomonas mexicana (Prokaryotes > Bacteria > other Gammaproteobacteria > Pseudoxanthomonas)
Genes are placed on KEGG's reference pathway by orthology. The organism may not use every step.

## Reaction sequence 1
(1) D-Fructose 6-phosphate => D-Glucosamine 6-phosphate. L-Glutamine + D-Fructose 6-phosphate <=> L-Glutamate + D-Glucosamine 6-phosphate (R00768, EC 2.6.1.16). Catalysed by glutamine---fructose-6-phosphate transaminase (isomerizing): glmS (H4W19_11495), H4W19_14205.
(2) D-Glucosamine 6-phosphate => alpha-D-Glucosamine 1-phosphate. alpha-D-Glucosamine 1-phosphate <=> D-Glucosamine 6-phosphate (R02060, EC 5.4.2.10). Catalysed by phosphoglucosamine mutase: glmM (H4W19_06795).
(3) alpha-D-Glucosamine 1-phosphate => N-Acetyl-alpha-D-glucosamine 1-phosphate. Acetyl-CoA + alpha-D-Glucosamine 1-phosphate <=> CoA + N-Acetyl-alpha-D-glucosamine 1-phosphate (R05332, EC 2.3.1.157). Catalysed by bifunctional UDP-N-acetylglucosamine pyrophosphorylase / glucosamine-1-phosphate N-acetyltransferase: glmU (H4W19_11540).
(4) N-Acetyl-alpha-D-glucosamine 1-phosphate => UDP-N-acetyl-alpha-D-glucosamine. UTP + N-Acetyl-alpha-D-glucosamine 1-phosphate <=> Diphosphate + UDP-N-acetyl-alpha-D-glucosamine (R00416, EC 2.7.7.23). Catalysed by bifunctional UDP-N-acetylglucosamine pyrophosphorylase / glucosamine-1-phosphate N-acetyltransferase: glmU.
(5) UDP-N-acetyl-alpha-D-glucosamine => UDP-N-acetyl-3-(1-carboxyvinyl)-D-glucosamine. Phosphoenolpyruvate + UDP-N-acetyl-alpha-D-glucosamine <=> UDP-N-acetyl-3-(1-carboxyvinyl)-D-glucosamine + Orthophosphate (R00660, EC 2.5.1.7). Catalysed by UDP-N-acetylglucosamine 1-carboxyvinyltransferase: murA (H4W19_08900).
(6) UDP-N-acetyl-3-(1-carboxyvinyl)-D-glucosamine => UDP-N-acetylmuramate. UDP-N-acetylmuramate + NAD+ <=> UDP-N-acetyl-3-(1-carboxyvinyl)-D-glucosamine + NADH + H+ (R03191, EC 1.3.1.98). Catalysed by UDP-N-acetylmuramate dehydrogenase: murB (H4W19_02135). Alternatively: UDP-N-acetylmuramate + NADP+ <=> UDP-N-acetyl-3-(1-carboxyvinyl)-D-glucosamine + NADPH + H+ (R03192, EC 1.3.1.98). Catalysed by UDP-N-acetylmuramate dehydrogenase: murB.

## Reaction sequence 2
(1) D-Ribulose 5-phosphate => D-Arabinose 5-phosphate. D-Arabinose 5-phosphate <=> D-Ribulose 5-phosphate (R01530, EC 5.3.1.13). Catalysed by arabinose-5-phosphate isomerase: H4W19_08910.
(2) D-Arabinose 5-phosphate => 3-Deoxy-D-manno-octulosonate 8-phosphate. 3-Deoxy-D-manno-octulosonate 8-phosphate + Orthophosphate <=> Phosphoenolpyruvate + D-Arabinose 5-phosphate + H2O (R03254, EC 2.5.1.55). Catalysed by 2-dehydro-3-deoxyphosphooctonate aldolase (KDO 8-P synthase): kdsA (H4W19_00530).
(3) 3-Deoxy-D-manno-octulosonate 8-phosphate => 3-Deoxy-D-manno-octulosonate. 3-Deoxy-D-manno-octulosonate 8-phosphate + H2O <=> 3-Deoxy-D-manno-octulosonate + Orthophosphate (R03350, EC 3.1.3.45). Catalysed by 3-deoxy-D-manno-octulosonate 8-phosphate phosphatase (KDO 8-P phosphatase): H4W19_08915.
(4) 3-Deoxy-D-manno-octulosonate => CMP-3-deoxy-D-manno-octulosonate. CTP + 3-Deoxy-D-manno-octulosonate <=> Diphosphate + CMP-3-deoxy-D-manno-octulosonate (R03351, EC 2.7.7.38). Catalysed by 3-deoxy-manno-octulosonate cytidylyltransferase (CMP-KDO synthetase): kdsB (H4W19_06065).

## Reaction sequence 3
(1) D-Glucose 1-phosphate => dTDP-glucose. dTTP + D-Glucose 1-phosphate <=> Diphosphate + dTDP-glucose (R02328, EC 2.7.7.24). Catalysed by glucose-1-phosphate thymidylyltransferase: rfbA (H4W19_08600).
(2) dTDP-glucose => dTDP-4-oxo-6-deoxy-D-glucose. dTDP-glucose <=> dTDP-4-oxo-6-deoxy-D-glucose + H2O (R06513, EC 4.2.1.46). Catalysed by dTDP-glucose 4,6-dehydratase: rfbB (H4W19_08605).
(3) dTDP-4-oxo-6-deoxy-D-glucose <=> dTDP-4-dehydro-beta-L-rhamnose (R06514, EC 5.1.3.13). Catalysed by dTDP-4-dehydrorhamnose 3,5-epimerase: rfbC (H4W19_08595).
(4) dTDP-4-dehydro-beta-L-rhamnose => dTDP-L-rhamnose. dTDP-L-rhamnose + NADP+ <=> dTDP-4-dehydro-beta-L-rhamnose + NADPH + H+ (R02777, EC 1.1.1.133). Catalysed by dTDP-4-dehydrorhamnose reductase: rfbD (H4W19_08590).

## Reaction sequence 4
(1) 1,6-Anhydro-N-acetyl-beta-muramate => N-Acetylmuramic acid 6-phosphate. ATP + 1,6-Anhydro-N-acetyl-beta-muramate + H2O <=> ADP + N-Acetylmuramic acid 6-phosphate (R12755, EC 2.7.1.170). Catalysed by anhydro-N-acetylmuramic acid kinase: H4W19_14995.
(2) N-Acetylmuramic acid 6-phosphate => N-Acetylmuramate. N-Acetylmuramic acid 6-phosphate + H2O <=> N-Acetylmuramate + Orthophosphate (R11785, EC 3.1.3.105). Catalysed by N-acetyl-D-muramate 6-phosphate phosphatase: H4W19_02375.
(3) N-Acetylmuramate => N-Acetylmuramic acid alpha-1-phosphate. N-Acetylmuramate + ATP <=> N-Acetylmuramic acid alpha-1-phosphate + ADP (R11024, EC 2.7.1.221). Catalysed by N-acetylmuramate 1-kinase: H4W19_08830.
(4) N-Acetylmuramic acid alpha-1-phosphate => UDP-N-acetylmuramate. N-Acetylmuramic acid alpha-1-phosphate + UTP <=> UDP-N-acetylmuramate + Diphosphate (R11025, EC 2.7.7.99). Catalysed by N-acetyl-alpha-D-muramate 1-phosphate uridylyltransferase: H4W19_08835.

## Reaction sequence 5
(1) alpha-D-Glucose => alpha-D-Glucose 6-phosphate. ATP + alpha-D-Glucose <=> ADP + alpha-D-Glucose 6-phosphate (R01786, EC 2.7.1.2). Catalysed by glucokinase: H4W19_04655, glk (H4W19_05855), H4W19_14190, H4W19_15305.
(2) alpha-D-Glucose 6-phosphate => D-Glucose 1-phosphate. D-Glucose 1-phosphate <=> alpha-D-Glucose 6-phosphate (R00959, EC 5.4.2.2). Catalysed by phosphomannomutase / phosphoglucomutase: H4W19_14965.
(3) D-Glucose 1-phosphate => UDP-glucose. UTP + D-Glucose 1-phosphate <=> Diphosphate + UDP-glucose (R00289, EC 2.7.7.9). Catalysed by UTP--glucose-1-phosphate uridylyltransferase: galU (H4W19_04955).

## Reaction sequence 6
(1) D-Fructose 6-phosphate <=> D-Mannose 6-phosphate. D-Mannose 6-phosphate <=> D-Fructose 6-phosphate (R00772, EC 5.3.1.8). Catalysed by mannose-1-phosphate guanylyltransferase / mannose-6-phosphate isomerase: H4W19_08825.
(2) D-Mannose 6-phosphate <=> D-Mannose 1-phosphate (R01818, EC 5.4.2.8). Catalysed by phosphomannomutase / phosphoglucomutase: H4W19_14965.
(3) D-Mannose 1-phosphate => GDP-mannose. GTP + D-Mannose 1-phosphate <=> Diphosphate + GDP-mannose (R00885, EC 2.7.7.13). Catalysed by mannose-1-phosphate guanylyltransferase / mannose-6-phosphate isomerase: H4W19_08825.

## Reaction sequence 7
(1) UDP-glucose => UDP-glucuronate. UDP-glucose + H2O + 2 NAD+ <=> UDP-glucuronate + 2 NADH + 2 H+ (R00286, EC 1.1.1.22). Catalysed by UDPglucose 6-dehydrogenase: H4W19_03175.
(2) UDP-glucuronate <=> UDP-D-galacturonate (R01385, EC 5.1.3.6). Catalysed by UDP-glucuronate 4-epimerase: H4W19_07145.

## Reaction sequence 8 (genes listed for only part of it)
(1) UDP-N-acetyl-alpha-D-glucosamine => UDP-N-acetyl-2-amino-2-deoxy-D-glucuronate. UDP-N-acetyl-alpha-D-glucosamine + 2 NAD+ + H2O <=> UDP-N-acetyl-2-amino-2-deoxy-D-glucuronate + 2 NADH + 2 H+ (R00421, EC 1.1.1.136). Catalysed by UDP-N-acetyl-D-glucosamine/UDP-N-acetyl-D-galactosamine dehydrogenase: H4W19_07140.
(2) UDP-N-acetyl-2-amino-2-deoxy-D-glucuronate <=> UDP-N-acetyl-D-galactosaminuronic acid. Reaction R08706. No gene is listed for this step.
(3) From the substrate of step 1: UDP-N-acetyl-alpha-D-glucosamine <=> UDP-N-acetyl-D-galactosamine. Reaction R00418. No gene is listed for this step.
(4) UDP-N-acetyl-D-galactosamine => UDP-N-acetyl-D-galactosaminuronic acid. UDP-N-acetyl-D-galactosamine + 2 NAD+ + H2O <=> UDP-N-acetyl-D-galactosaminuronic acid + 2 NADH + 2 H+ (R06894, EC 1.1.1.-). Catalysed by UDP-N-acetyl-D-glucosamine/UDP-N-acetyl-D-galactosamine dehydrogenase: H4W19_07140.

## Further reactions
UDP-N-acetyl-alpha-D-glucosamine <=> UDP-N-acetyl-D-mannosamine (R00420, EC 5.1.3.14). Catalysed by UDP-N-acetylglucosamine 2-epimerase (non-hydrolysing): wecB (H4W19_16455).
UDP-glucose <=> UDP-alpha-D-galactose (R00291, EC 5.1.3.2). Catalysed by UDP-glucose 4-epimerase: galE (H4W19_07135).
alpha-D-Glucose 6-phosphate <=> D-Fructose 6-phosphate (R13199, EC 5.3.1.9). Catalysed by glucose-6-phosphate isomerase: pgi (H4W19_07000).
N-Acetyl-D-glucosamine => N-Acetyl-alpha-D-glucosamine 1-phosphate. N-Acetyl-D-glucosamine + ATP <=> N-Acetyl-alpha-D-glucosamine 1-phosphate + ADP (R08968, EC 2.7.1.162, 2.7.1.-). Catalysed by N-acetylmuramate 1-kinase: H4W19_08830.
D-Fructose => D-Fructose 6-phosphate. ATP + D-Fructose <=> ADP + D-Fructose 6-phosphate (R00760, EC 2.7.1.4). Catalysed by fructokinase: H4W19_15355.

The pathway described above: Biosynthesis of nucleotide sugars - Pseudoxanthomonas mexicana
KEGG pathway pmex01250
Class: Pathway map

## Modules complete in this genome
CMP-KDO biosynthesis, ribulose-5P => CMP-KDO (M00063)
UDP-Glc biosynthesis, Glc => UDP-Glc (M00549)
dTDP-L-Rha biosynthesis, Glc-1P => dTDP-L-Rha (M00793)
UDP-GlcNAc biosynthesis, prokaryotes, Fru-6P => UDP-GlcNAc (M00909)
UDP-MurNAc biosynthesis, Fru-6P => UDP-MurNAc (M00995)
UDP-GlcA/GalA biosynthesis, UDP-Glc => UDP-GlcA => UDP-GalA (M00999)
UDP-MurNAc biosynthesis, anhMurNAc => UDP-MurNAc (M00996)
GDP-Man biosynthesis, Fru-6P => GDP-Man (M01000)
